Lysine degradation - Sporosarcina sp. ANT_H38
KEGG pathway spoh00310
Organism: Sporosarcina sp. ANT_H38 (Prokaryotes > Bacteria > Bacilli > Sporosarcina)
Genes are placed on KEGG's reference pathway by orthology. The organism may not use every step.
Only part of this genome's gene assignments is listed here.
Class: Metabolism > Amino acid metabolism

[Reactions]
5-Oxopentanoate <=> Glutarate. 5-Oxopentanoate + NAD+ + H2O <=> Glutarate + NADH + H+ (R02401, EC 1.2.1.20). Catalysed by succinate-semialdehyde dehydrogenase / glutarate-semialdehyde dehydrogenase: adhE (GGGNBK_09335).
Crotonoyl-CoA => (S)-3-Hydroxybutanoyl-CoA. (S)-3-Hydroxybutanoyl-CoA <=> Crotonoyl-CoA + H2O (R03026, EC 4.2.1.17). Catalysed by enoyl-CoA hydratase: GGGNBK_09380.
Acetoacetyl-CoA => Acetyl-CoA. 2 Acetyl-CoA <=> CoA + Acetoacetyl-CoA (R00238, EC 2.3.1.9). Catalysed by acetyl-CoA C-acetyltransferase: paaJ (GGGNBK_03640), paaJ (GGGNBK_08305).
[Dihydrolipoyllysine-residue succinyltransferase] S-glutaryldihydrolipoyllysine => Glutaryl-CoA. Glutaryl-CoA + Enzyme N6-(dihydrolipoyl)lysine <=> CoA + [Dihydrolipoyllysine-residue succinyltransferase] S-glutaryldihydrolipoyllysine (R02571, EC 2.3.1.61). Catalysed by 2-oxoglutarate dehydrogenase E2 component (dihydrolipoamide succinyltransferase): odhB (GGGNBK_11545).
Enzyme N6-(dihydrolipoyl)lysine => Enzyme N6-(lipoyl)lysine. Enzyme N6-(dihydrolipoyl)lysine + NAD+ <=> Enzyme N6-(lipoyl)lysine + NADH + H+ (R07618, EC 1.8.1.4). Catalysed by dihydrolipoyl dehydrogenase: GGGNBK_09465.
D-Lysine <=> 6-Amino-2-oxohexanoate. D-Lysine + 2-Oxo acid <=> 6-Amino-2-oxohexanoate + D-Amino acid (R02851, EC 2.6.1.21). Catalysed by D-alanine transaminase: dat (GGGNBK_16005).
